Chlorocyclohexane and chlorobenzene degradation in Zea mays
Subsystem of v1 (niazchebuet/mazie_CH), a genome-scale metabolic model of Zea mays. It holds 60 reactions and 6 genes.
The model file names no subsystems; reactions are grouped by the subsystem or pathway that their identifiers have in BiGG, VMH, KEGG or MetaCyc, so a group may be only a fragment of its pathway.

1. 4-Carboxymethylenebut-2-en-4-olide lactonohydrolase
   H2O + Trans-4-Carboxymethylenebut-2-En-4-Olide ⇌ 2-Maleylacetate  ( Mesophyll plastid)
   Genes: LOC100282241 [GRMZM2G035620] or LOC100273392 [GRMZM2G042516]

2. Benzene-1,2,4-triol oxygen 1,2-oxidoreductase (decyclizing)
   Oxygen + Benzene-1,2,4-Triol ⇌ 2-Maleylacetate  ( Mesophyll plastid)

3. 2,5-dichloro-2,5-cyclohexadiene-1,4-diol NAD+ oxidoreductase
   NAD + 2,5-Dichloro-2,5-Cyclohexadiene-1,4-Diol ⇌ H+ + NADH + 2,5-Dichlorohydroquinone  ( Bundle sheath cytosol)
   Genes: AC226235.2_FG

4. 2,5-dichloro-2,5-cyclohexadiene-1,4-diol NAD+ oxidoreductase
   NAD + 2,5-Dichloro-2,5-Cyclohexadiene-1,4-Diol ⇌ H+ + NADH + 2,5-Dichlorohydroquinone  ( Bundle sheath mitochondria)
   Genes: AC226235.2_FG

5. 2,5-dichloro-2,5-cyclohexadiene-1,4-diol NAD+ oxidoreductase
   NAD + 2,5-Dichloro-2,5-Cyclohexadiene-1,4-Diol ⇌ H+ + NADH + 2,5-Dichlorohydroquinone  ( Bundle sheath plastid)
   Genes: AC226235.2_FG

6. 2,5-dichloro-2,5-cyclohexadiene-1,4-diol NAD+ oxidoreductase
   NAD + 2,5-Dichloro-2,5-Cyclohexadiene-1,4-Diol ⇌ H+ + NADH + 2,5-Dichlorohydroquinone  ( Bundle Sheath Peroxisome)
   Genes: AC226235.2_FG

7. 2,5-dichloro-2,5-cyclohexadiene-1,4-diol NAD+ oxidoreductase
   NAD + 2,5-Dichloro-2,5-Cyclohexadiene-1,4-Diol ⇌ H+ + NADH + 2,5-Dichlorohydroquinone  ( Mesophyll cytosol)
   Genes: AC226235.2_FG

8. 2,5-dichloro-2,5-cyclohexadiene-1,4-diol NAD+ oxidoreductase
   NAD + 2,5-Dichloro-2,5-Cyclohexadiene-1,4-Diol ⇌ H+ + NADH + 2,5-Dichlorohydroquinone  ( Mesophyll mitochondria)
   Genes: AC226235.2_FG

9. 2,5-dichloro-2,5-cyclohexadiene-1,4-diol NAD+ oxidoreductase
   NAD + 2,5-Dichloro-2,5-Cyclohexadiene-1,4-Diol ⇌ NADH + H+ + 2,5-Dichlorohydroquinone  ( Mesophyll plastid)
   Genes: AC226235.2_FG

10. rxn03560
   Oxygen + Hydroquinone ⇌ Cis,Cis-4-Hydroxymuconic Semialdehyde  ( Bundle sheath cytosol)
   Genes: GRMZM2G062056

11. rxn03560
   Oxygen + Hydroquinone ⇌ Cis,Cis-4-Hydroxymuconic Semialdehyde  ( Bundle sheath mitochondria)
   Genes: GRMZM2G062056

12. rxn03560
   Oxygen + Hydroquinone ⇌ Cis,Cis-4-Hydroxymuconic Semialdehyde  ( Bundle sheath plastid)
   Genes: GRMZM2G062056

13. rxn03560
   Oxygen + Hydroquinone ⇌ Cis,Cis-4-Hydroxymuconic Semialdehyde  ( Mesophyll cytosol)
   Genes: GRMZM2G062056

14. rxn03560
   Oxygen + Hydroquinone ⇌ Cis,Cis-4-Hydroxymuconic Semialdehyde  ( Mesophyll mitochondria)
   Genes: GRMZM2G062056

15. rxn03560
   Oxygen + Hydroquinone ⇌ Cis,Cis-4-Hydroxymuconic Semialdehyde  ( Mesophyll plastid)
   Genes: GRMZM2G062056

16. Chloroacetic acid halidohydrolase
   H2O + Chloroacetic Acid ⇌ Glycolate + Hydrochloric Acid  ( Bundle sheath cytosol)
   Genes: LOC100284297 [GRMZM2G045135]

17. Chloroacetic acid halidohydrolase
   H2O + Chloroacetic Acid ⇌ Glycolate + Hydrochloric Acid  ( Mesophyll cytosol)
   Genes: LOC100284297 [GRMZM2G045135]

18. rxn03698
   NAD + 3,6-Dichloro-Cis-1,2-Dihydroxycyclohexa-3,5-Diene ⇌ H+ + NADH + 3,6-Dichlorocatechol  ( Bundle sheath mitochondria)
   Genes: AC226235.2_FG

19. rxn03709
   Oxygen + 3,6-Dichlorocatechol ⇌ 2,5-Dichloro-Cis,Cis-Muconate  ( Bundle sheath mitochondria)
   Genes: GRMZM2G062056

20. rxn03698
   NAD + 3,6-Dichloro-Cis-1,2-Dihydroxycyclohexa-3,5-Diene ⇌ H+ + NADH + 3,6-Dichlorocatechol  ( Bundle sheath plastid)
   Genes: AC226235.2_FG

21. rxn03709
   Oxygen + 3,6-Dichlorocatechol ⇌ 2,5-Dichloro-Cis,Cis-Muconate  ( Bundle sheath plastid)
   Genes: GRMZM2G062056

22. rxn03698
   NAD + 3,6-Dichloro-Cis-1,2-Dihydroxycyclohexa-3,5-Diene ⇌ H+ + NADH + 3,6-Dichlorocatechol  ( Bundle Sheath Peroxisome)
   Genes: AC226235.2_FG

23. rxn03709
   Oxygen + 3,6-Dichlorocatechol ⇌ 2,5-Dichloro-Cis,Cis-Muconate  ( Bundle Sheath Peroxisome)
   Genes: GRMZM2G062056

24. rxn03698
   NAD + 3,6-Dichloro-Cis-1,2-Dihydroxycyclohexa-3,5-Diene ⇌ H+ + NADH + 3,6-Dichlorocatechol  ( Mesophyll mitochondria)
   Genes: AC226235.2_FG

25. rxn03709
   Oxygen + 3,6-Dichlorocatechol ⇌ 2,5-Dichloro-Cis,Cis-Muconate  ( Mesophyll mitochondria)
   Genes: GRMZM2G062056

26. rxn03698
   NAD + 3,6-Dichloro-Cis-1,2-Dihydroxycyclohexa-3,5-Diene ⇌ NADH + H+ + 3,6-Dichlorocatechol  ( Mesophyll plastid)
   Genes: AC226235.2_FG

27. rxn03709
   Oxygen + 3,6-Dichlorocatechol ⇌ 2,5-Dichloro-Cis,Cis-Muconate  ( Mesophyll plastid)
   Genes: GRMZM2G062056

28. rxn03779
   Hydrochloric Acid + 1,2,4-Trichlorobenzene ⇌ 1,3,4,6-Tetrachloro-1,4-Cyclohexadiene  ( Bundle sheath mitochondria)

29. rxn03779
   Hydrochloric Acid + 1,2,4-Trichlorobenzene ⇌ 1,3,4,6-Tetrachloro-1,4-Cyclohexadiene  ( Bundle sheath plastid)

30. rxn03779
   Hydrochloric Acid + 1,2,4-Trichlorobenzene ⇌ 1,3,4,6-Tetrachloro-1,4-Cyclohexadiene  ( Bundle Sheath Peroxisome)

31. rxn03779
   Hydrochloric Acid + 1,2,4-Trichlorobenzene ⇌ 1,3,4,6-Tetrachloro-1,4-Cyclohexadiene  ( Mesophyll mitochondria)

32. rxn03779
   Hydrochloric Acid + 1,2,4-Trichlorobenzene ⇌ 1,3,4,6-Tetrachloro-1,4-Cyclohexadiene  ( Mesophyll plastid)

33. rxn03801
   H2O + Cis-2-Chloro-4-Carboxymethylenebut-2-En-1,4-Olide ⇌ 2-Chloromaleylacetate  ( Bundle sheath mitochondria)
   Genes: LOC100282241 [GRMZM2G035620]

34. rxn03801
   H2O + Cis-2-Chloro-4-Carboxymethylenebut-2-En-1,4-Olide ⇌ 2-Chloromaleylacetate  ( Bundle sheath plastid)
   Genes: LOC100282241 [GRMZM2G035620]

35. rxn03801
   H2O + Cis-2-Chloro-4-Carboxymethylenebut-2-En-1,4-Olide ⇌ 2-Chloromaleylacetate  ( Bundle Sheath Peroxisome)
   Genes: LOC100282241 [GRMZM2G035620]

36. rxn03801
   H2O + Cis-2-Chloro-4-Carboxymethylenebut-2-En-1,4-Olide ⇌ 2-Chloromaleylacetate  ( Mesophyll mitochondria)
   Genes: LOC100282241 [GRMZM2G035620]

37. rxn03801
   H2O + Cis-2-Chloro-4-Carboxymethylenebut-2-En-1,4-Olide ⇌ 2-Chloromaleylacetate  ( Mesophyll plastid)
   Genes: LOC100282241 [GRMZM2G035620]

38. phenol,NADPH:oxygen oxidoreductase (2-hydroxylating)
   Oxygen + H+ + NADPH + Hydroquinone ⇌ H2O + NADP + Benzene-1,2,4-Triol  ( Bundle sheath cytosol)
   Genes: LOC103646858 [GRMZM2G141383]

39. phenol,NADPH:oxygen oxidoreductase (2-hydroxylating)
   H+ + NADPH + Oxygen + Hydroquinone ⇌ H2O + NADP + Benzene-1,2,4-Triol  ( Bundle sheath mitochondria)
   Genes: LOC103646858 [GRMZM2G141383]

40. Benzene-1,2,4-triol oxygen 1,2-oxidoreductase (decyclizing)
   Oxygen + Benzene-1,2,4-Triol ⇌ 2-Maleylacetate  ( Bundle sheath mitochondria)

41. phenol,NADPH:oxygen oxidoreductase (2-hydroxylating)
   H+ + NADPH + Oxygen + Hydroquinone ⇌ H2O + NADP + Benzene-1,2,4-Triol  ( Bundle sheath plastid)
   Genes: LOC103646858 [GRMZM2G141383]

42. Benzene-1,2,4-triol oxygen 1,2-oxidoreductase (decyclizing)
   Oxygen + Benzene-1,2,4-Triol ⇌ 2-Maleylacetate  ( Bundle sheath plastid)

43. phenol,NADPH:oxygen oxidoreductase (2-hydroxylating)
   H+ + Oxygen + NADPH + Hydroquinone ⇌ NADP + H2O + Benzene-1,2,4-Triol  ( Bundle Sheath Peroxisome)
   Genes: LOC103646858 [GRMZM2G141383]

44. Benzene-1,2,4-triol oxygen 1,2-oxidoreductase (decyclizing)
   Oxygen + Benzene-1,2,4-Triol ⇌ 2-Maleylacetate  ( Bundle Sheath Peroxisome)

45. phenol,NADPH:oxygen oxidoreductase (2-hydroxylating)
   Oxygen + H+ + NADPH + Hydroquinone ⇌ H2O + NADP + Benzene-1,2,4-Triol  ( Mesophyll cytosol)
   Genes: LOC103646858 [GRMZM2G141383]

46. phenol,NADPH:oxygen oxidoreductase (2-hydroxylating)
   H+ + NADPH + Oxygen + Hydroquinone ⇌ H2O + NADP + Benzene-1,2,4-Triol  ( Mesophyll mitochondria)
   Genes: LOC103646858 [GRMZM2G141383]

47. Benzene-1,2,4-triol oxygen 1,2-oxidoreductase (decyclizing)
   Oxygen + Benzene-1,2,4-Triol ⇌ 2-Maleylacetate  ( Mesophyll mitochondria)

48. phenol,NADPH:oxygen oxidoreductase (2-hydroxylating)
   H+ + NADPH + Oxygen + Hydroquinone ⇌ H2O + NADP + Benzene-1,2,4-Triol  ( Mesophyll plastid)
   Genes: LOC103646858 [GRMZM2G141383]

49. cis-1,2-dihydrobenzene-1,2-diol NAD+ oxidoreductase
   NAD + 3-Chloro-Cis-1,2-Dihydroxycyclohexa-3,5-Diene ⇌ H+ + NADH + 3-Chlorocatechol  ( Bundle sheath cytosol)

50. catechol oxygen 1,2-oxidoreductase
   Oxygen + 3-Chlorocatechol ⇌ 2-Chloro-Cis,Cis-Muconate  ( Bundle sheath cytosol)

51. cis-1,2-dihydrobenzene-1,2-diol NAD+ oxidoreductase
   NAD + 3-Chloro-Cis-1,2-Dihydroxycyclohexa-3,5-Diene ⇌ H+ + NADH + 3-Chlorocatechol  ( Bundle sheath mitochondria)

52. catechol oxygen 1,2-oxidoreductase
   Oxygen + 3-Chlorocatechol ⇌ 2-Chloro-Cis,Cis-Muconate  ( Bundle sheath mitochondria)

53. cis-1,2-dihydrobenzene-1,2-diol NAD+ oxidoreductase
   NAD + 3-Chloro-Cis-1,2-Dihydroxycyclohexa-3,5-Diene ⇌ H+ + NADH + 3-Chlorocatechol  ( Bundle sheath plastid)

54. catechol oxygen 1,2-oxidoreductase
   Oxygen + 3-Chlorocatechol ⇌ 2-Chloro-Cis,Cis-Muconate  ( Bundle sheath plastid)

55. cis-1,2-dihydrobenzene-1,2-diol NAD+ oxidoreductase
   NAD + 3-Chloro-Cis-1,2-Dihydroxycyclohexa-3,5-Diene ⇌ H+ + NADH + 3-Chlorocatechol  ( Mesophyll cytosol)

56. catechol oxygen 1,2-oxidoreductase
   Oxygen + 3-Chlorocatechol ⇌ 2-Chloro-Cis,Cis-Muconate  ( Mesophyll cytosol)

57. cis-1,2-dihydrobenzene-1,2-diol NAD+ oxidoreductase
   NAD + 3-Chloro-Cis-1,2-Dihydroxycyclohexa-3,5-Diene ⇌ H+ + NADH + 3-Chlorocatechol  ( Mesophyll mitochondria)

58. catechol oxygen 1,2-oxidoreductase
   Oxygen + 3-Chlorocatechol ⇌ 2-Chloro-Cis,Cis-Muconate  ( Mesophyll mitochondria)

59. cis-1,2-dihydrobenzene-1,2-diol NAD+ oxidoreductase
   NAD + 3-Chloro-Cis-1,2-Dihydroxycyclohexa-3,5-Diene ⇌ NADH + H+ + 3-Chlorocatechol  ( Mesophyll plastid)

60. catechol oxygen 1,2-oxidoreductase
   Oxygen + 3-Chlorocatechol ⇌ 2-Chloro-Cis,Cis-Muconate  ( Mesophyll plastid)